One subsystem of Model Exported from COBRA Toolbox (hongzhonglu/digital_cell_course), a genome-scale metabolic model of Saccharomyces cerevisiae S288C: 3822 reactions and 554 genes (part 22 of 26).
The model file names no subsystems; reactions are grouped by the subsystem or pathway that their identifiers have in BiGG, VMH, KEGG or MetaCyc, so a group may be only a fragment of its pathway.

- H+ [extracellular] + myo-inositol [extracellular] + 0.000509406 YOL103W [cytoplasm] → H+ [cytoplasm] + myo-inositol [cytoplasm]. inositol transport, encoded by ITR2 [YOL103W].
- iron(2+) [extracellular] + 6.71302e-05 YMR319C [cytoplasm] → iron(2+) [cytoplasm]. iron (II) transport, encoded by FET4 [YMR319C].
- iron(2+) [cytoplasm] + 0.00283343 YJL133W [cytoplasm] → iron(2+) [mitochondrion]. iron (II) transport, encoded by MRS3 [YJL133W].
- iron(2+) [mitochondrion] + protoporphyrin [mitochondrion] + 0.000568798 YOR176W [cytoplasm] → 2 H+ [mitochondrion] + ferroheme b [mitochondrion]. ferrochelatase, encoded by HEM15 [YOR176W].
- H2O [mitochondrion] + ferroheme b [mitochondrion] + farnesyl diphosphate [mitochondrion] + 5.34276e-05 YPL172C [cytoplasm] → diphosphate [mitochondrion] + heme o [mitochondrion]. Heme O synthase, encoded by COX10 [YPL172C].
- NADH [mitochondrion] + oxygen [mitochondrion] + heme o [mitochondrion] + 2.83439e-06 YER141W [cytoplasm] → H2O [mitochondrion] + NAD [mitochondrion] + heme a [mitochondrion]. heme O monooxygenase, encoded by COX15 [YER141W].
- heme a [mitochondrion] ⇌ heme a [cytoplasm]. heme a transport, no gene assigned.
- NADH [mitochondrion] + oxygen [mitochondrion] + heme o [mitochondrion] + 1.50737e-06 YPL252C [cytoplasm] + 1.50737e-06 YDR376W [cytoplasm] → H2O [mitochondrion] + NAD [mitochondrion] + heme a [mitochondrion]. heme O monooxygenase, encoded by ARH1 [YDR376W] and YAH1 [YPL252C].
- ferroheme b [mitochondrion] + Apocytochrome c [mitochondrion] + 0.00123624 YAL039C [cytoplasm] → Cytochrome c [mitochondrion]. Cytochrome c apocytochrome-c-lyase, encoded by CYC3 [YAL039C].
- ferroheme b [mitochondrion] + Apocytochrome c [mitochondrion] + 6.56781e-06 YKL087C [cytoplasm] → Cytochrome c [mitochondrion]. Cytochrome c apocytochrome-c-lyase, encoded by CYT2 [YKL087C].
- 4 H+ [mitochondrion] + oxygen [mitochondrion] + 4 iron(2+) [mitochondrion] + 2.32336e-05 YDL120W [cytoplasm] → 2 H2O [mitochondrion] + 4 iron(3+) [mitochondrion]. Fe(II):oxygen oxidoreductase; Fe2+:oxygen oxidoreductase, encoded by YFH1 [YDL120W].
- 2 H2O [mitochondrion] + 4 iron(3+) [mitochondrion] + 0.000168837 YDL120W [cytoplasm] → 4 H+ [mitochondrion] + oxygen [mitochondrion] + 4 iron(2+) [mitochondrion]. Fe(II):oxygen oxidoreductase; Fe2+:oxygen oxidoreductase, encoded by YFH1 [YDL120W].
- iron(2+) [cytoplasm] + 0.000936875 YKR052C [cytoplasm] → iron(2+) [mitochondrion]. iron (II) transport, encoded by MRS4 [YKR052C].
- H+ [cytoplasm] + NADP(+) [cytoplasm] + 2 iron(2+) [cytoplasm] + 6.49353e-05 YLR047C [cytoplasm] → NADPH [cytoplasm] + 2 iron(3+) [extracellular]. Fe(II):NADP+ oxidoreductase, encoded by FRE8 [YLR047C].
- NADPH [cytoplasm] + 2 iron(3+) [extracellular] + 0.000244814 YLR047C [cytoplasm] → H+ [cytoplasm] + NADP(+) [cytoplasm] + 2 iron(2+) [cytoplasm]. Fe(II):NADP+ oxidoreductase, encoded by FRE8 [YLR047C].
- H+ [cytoplasm] + NADP(+) [cytoplasm] + 2 iron(2+) [cytoplasm] + 6.62834e-05 YKL220C [cytoplasm] → NADPH [cytoplasm] + 2 iron(3+) [extracellular]. Fe(II):NADP+ oxidoreductase, encoded by FRE2 [YKL220C].
- NADPH [cytoplasm] + 2 iron(3+) [extracellular] + 2.39814e-05 YKL220C [cytoplasm] → H+ [cytoplasm] + NADP(+) [cytoplasm] + 2 iron(2+) [cytoplasm]. Fe(II):NADP+ oxidoreductase, encoded by FRE2 [YKL220C].
- H+ [cytoplasm] + NADP(+) [cytoplasm] + 2 iron(2+) [cytoplasm] + 4.32803e-06 YLR214W [cytoplasm] → NADPH [cytoplasm] + 2 iron(3+) [extracellular]. Fe(II):NADP+ oxidoreductase, encoded by FRE1 [YLR214W].
- NADPH [cytoplasm] + 2 iron(3+) [extracellular] + 5.9546e-06 YLR214W [cytoplasm] → H+ [cytoplasm] + NADP(+) [cytoplasm] + 2 iron(2+) [cytoplasm]. Fe(II):NADP+ oxidoreductase, encoded by FRE1 [YLR214W].
- H+ [cytoplasm] + NADP(+) [cytoplasm] + 2 iron(2+) [cytoplasm] + 0.00244382 YNR060W [cytoplasm] → NADPH [cytoplasm] + 2 iron(3+) [extracellular]. Fe(II):NADP+ oxidoreductase, encoded by FRE4 [YNR060W].
- NADPH [cytoplasm] + 2 iron(3+) [extracellular] + 0.00257778 YNR060W [cytoplasm] → H+ [cytoplasm] + NADP(+) [cytoplasm] + 2 iron(2+) [cytoplasm]. Fe(II):NADP+ oxidoreductase, encoded by FRE4 [YNR060W].
- H+ [cytoplasm] + NADP(+) [cytoplasm] + 2 iron(2+) [cytoplasm] + 1.28253e-05 YOL152W [cytoplasm] → NADPH [cytoplasm] + 2 iron(3+) [extracellular]. Fe(II):NADP+ oxidoreductase, encoded by FRE7 [YOL152W].
- NADPH [cytoplasm] + 2 iron(3+) [extracellular] + 1.72758e-05 YOL152W [cytoplasm] → H+ [cytoplasm] + NADP(+) [cytoplasm] + 2 iron(2+) [cytoplasm]. Fe(II):NADP+ oxidoreductase, encoded by FRE7 [YOL152W].
- H+ [cytoplasm] + NADP(+) [cytoplasm] + 2 iron(2+) [cytoplasm] + 0.000375428 YOR381W [cytoplasm] → NADPH [cytoplasm] + 2 iron(3+) [extracellular]. Fe(II):NADP+ oxidoreductase, encoded by FRE3 [YOR381W].
- NADPH [cytoplasm] + 2 iron(3+) [extracellular] + 2.54756e-05 YOR381W [cytoplasm] → H+ [cytoplasm] + NADP(+) [cytoplasm] + 2 iron(2+) [cytoplasm]. Fe(II):NADP+ oxidoreductase, encoded by FRE3 [YOR381W].
- H+ [cytoplasm] + NADP(+) [cytoplasm] + 2 iron(2+) [cytoplasm] + 0.000289506 YOR384W [cytoplasm] → NADPH [cytoplasm] + 2 iron(3+) [extracellular]. Fe(II):NADP+ oxidoreductase, encoded by FRE5 [YOR384W].
- NADPH [cytoplasm] + 2 iron(3+) [extracellular] + 1.11961e-05 YOR384W [cytoplasm] → H+ [cytoplasm] + NADP(+) [cytoplasm] + 2 iron(2+) [cytoplasm]. Fe(II):NADP+ oxidoreductase, encoded by FRE5 [YOR384W].
- H+ [cytoplasm] + NADP(+) [cytoplasm] + 2 iron(2+) [cytoplasm] + 3.63752e-05 YLL051C [cytoplasm] → NADPH [cytoplasm] + 2 iron(3+) [vacuole]. Fe(II):NADP+ oxidoreductase, encoded by FRE6 [YLL051C].
- NADPH [cytoplasm] + 2 iron(3+) [vacuole] + 5.76906e-05 YLL051C [cytoplasm] → H+ [cytoplasm] + NADP(+) [cytoplasm] + 2 iron(2+) [cytoplasm]. Fe(II):NADP+ oxidoreductase, encoded by FRE6 [YLL051C].
- iron(2+) [extracellular] + 0.00178986 YMR058W [cytoplasm] → iron(2+) [cytoplasm]. iron (II) transport, encoded by FET3 [YMR058W].
- isoamyl acetate [cytoplasm] → isoamyl acetate [extracellular]. isoamyl acetate transport, no gene assigned.
- isobutyl acetate [cytoplasm] → isobutyl acetate [extracellular]. isobutyl acetate transport, no gene assigned.
- isopentenyl diphosphate [cytoplasm] ⇌ isopentenyl diphosphate [mitochondrion]. isopentenyl diphosphate transport, no gene assigned.
- isopentenyl diphosphate [mitochondrion] + pentaprenyl diphosphate [mitochondrion] + 0.00172948 YBR003W [cytoplasm] → diphosphate [mitochondrion] + hexaprenyl diphosphate [mitochondrion]. trans-pentaprenyltranstransferase, encoded by COQ1 [YBR003W].
- 4-hydroxybenzoate [mitochondrion] + hexaprenyl diphosphate [mitochondrion] + 0.00140418 YNR041C [cytoplasm] → diphosphate [mitochondrion] + 3-hexaprenyl-4-hydroxybenzoic acid [mitochondrion]. hydroxybenzoate octaprenyltransferase, encoded by COQ2 [YNR041C].
- 3-hexaprenyl-4-hydroxybenzoic acid [cytoplasm] ⇌ 3-hexaprenyl-4-hydroxybenzoic acid [mitochondrion]. 3-octaprenyl-4-hydroxybenzoate transport, no gene assigned.
- H+ [vacuole] + L-aspartate [vacuole] + 1.53546e-05 YER119C [cytoplasm] → H+ [cytoplasm] + L-aspartate [cytoplasm]. L-aspartate transport, encoded by AVT6 [YER119C].
- H+ [vacuole] + L-cystine [vacuole] + 1.07396e-06 YCR075C [cytoplasm] → H+ [cytoplasm] + L-cystine [cytoplasm]. L-cystine transport, encoded by ERS1 [YCR075C].
- H+ [vacuole] + L-glutamate [vacuole] + 5.30441e-05 YER119C [cytoplasm] → H+ [cytoplasm] + L-glutamate [cytoplasm]. L-glutamate transport, encoded by AVT6 [YER119C].
- H+ [extracellular] + (S)-lactate [extracellular] + 4.83614e-05 YKL217W [cytoplasm] → H+ [cytoplasm] + (S)-lactate [cytoplasm]. L-lactate transport, encoded by JEN1 [YKL217W].
- (S)-lactate [cytoplasm] + 3.18516e-05 YKL217W [cytoplasm] → (S)-lactate [mitochondrion]. L-lactate transport, encoded by JEN1 [YKL217W].
- (S)-lactate [mitochondrion] + 3.59316e-05 YKL217W [cytoplasm] → (S)-lactate [cytoplasm]. L-lactate transport, encoded by JEN1 [YKL217W].
- H+ [extracellular] + maltose [extracellular] + 2.46462e-05 YBR298C [cytoplasm] → H+ [cytoplasm] + maltose [cytoplasm]. maltose transport, encoded by MAL31 [YBR298C].
- H+ [extracellular] + maltose [extracellular] + 2.48009e-06 YDL247W [cytoplasm] → H+ [cytoplasm] + maltose [cytoplasm]. maltose transport, encoded by MPH2 [YDL247W].
- H+ [extracellular] + maltose [extracellular] + 3.07315e-05 YGR289C [cytoplasm] → H+ [cytoplasm] + maltose [cytoplasm]. maltose transport, encoded by MAL11 [YGR289C].
- H+ [extracellular] + maltose [extracellular] + 9.24393e-06 YJR160C [cytoplasm] → H+ [cytoplasm] + maltose [cytoplasm]. maltose transport, encoded by MPH3 [YJR160C].
- N,N'-diformyldityrosine [cytoplasm] + 2.54402e-05 YBR180W [cytoplasm] → N,N'-diformyldityrosine [extracellular]. N,N'-diformyldityrosine transport, encoded by DTR1 [YBR180W].
- NAD [cytoplasm] + 0.000672331 YEL006W [cytoplasm] → NAD [mitochondrion]. NAD transport, encoded by YEA6 [YEL006W].
- NAD [cytoplasm] + 0.000135521 YIL006W [cytoplasm] → NAD [mitochondrion]. NAD transport, encoded by YIA6 [YIL006W].
- NAD [cytoplasm] + dAMP [mitochondrion] + 7.52913e-06 YIL006W [cytoplasm] → NAD [mitochondrion] + dAMP [cytoplasm]. NAD transport, encoded by YIA6 [YIL006W].
- NAD [cytoplasm] + AMP [mitochondrion] + 6.37599e-06 YIL006W [cytoplasm] → NAD [mitochondrion] + AMP [cytoplasm]. NAD transport, encoded by YIA6 [YIL006W].
- NAD [cytoplasm] + dGMP [mitochondrion] + 0.000137406 YIL006W [cytoplasm] → NAD [mitochondrion] + dGMP [cytoplasm]. NAD transport, encoded by YIA6 [YIL006W].
- H+ [cytoplasm] + oxaloacetate [cytoplasm] + 9.80297e-07 YKL120W [cytoplasm] → H+ [mitochondrion] + oxaloacetate [mitochondrion]. oxaloacetate transport, encoded by OAC1 [YKL120W].
- pentaprenyl diphosphate [cytoplasm] ⇌ pentaprenyl diphosphate [mitochondrion]. pentaprenyl diphosphate transport, no gene assigned.
- phenethyl acetate [cytoplasm] → phenethyl acetate [extracellular]. phenethyl acetate transport, no gene assigned.
- phosphate [extracellular] + H+ [extracellular] + 1.52796e-06 YBR296C [cytoplasm] → H+ [cytoplasm] + phosphate [cytoplasm]. phosphate transport, encoded by PHO89 [YBR296C].
- H+ [cytoplasm] + phosphate [cytoplasm] + 2.57527e-05 YBR296C [cytoplasm] → phosphate [extracellular] + H+ [extracellular]. phosphate transport, encoded by PHO89 [YBR296C].
- phosphate [extracellular] + H+ [extracellular] + 6.65931e-06 YCR037C [cytoplasm] → H+ [cytoplasm] + phosphate [cytoplasm]. phosphate transport, encoded by PHO87 [YCR037C].
- H+ [cytoplasm] + phosphate [cytoplasm] + 8.52952e-05 YCR037C [cytoplasm] → phosphate [extracellular] + H+ [extracellular]. phosphate transport, encoded by PHO87 [YCR037C].
- phosphate [extracellular] + H+ [extracellular] + 0.00606085 YJL198W [cytoplasm] → H+ [cytoplasm] + phosphate [cytoplasm]. phosphate transport, encoded by PHO90 [YJL198W].
- H+ [cytoplasm] + phosphate [cytoplasm] + 0.00470307 YJL198W [cytoplasm] → phosphate [extracellular] + H+ [extracellular]. phosphate transport, encoded by PHO90 [YJL198W].
- phosphate [extracellular] + H+ [extracellular] + 0.000271367 YML123C [cytoplasm] → H+ [cytoplasm] + phosphate [cytoplasm]. phosphate transport, encoded by PHO84 [YML123C].
- H+ [cytoplasm] + phosphate [cytoplasm] + 5.74153e-05 YML123C [cytoplasm] → phosphate [extracellular] + H+ [extracellular]. phosphate transport, encoded by PHO84 [YML123C].
- phosphate [extracellular] + H+ [extracellular] + 0.000532955 YNR013C [cytoplasm] → H+ [cytoplasm] + phosphate [cytoplasm]. phosphate transport, encoded by PHO91 [YNR013C].
- H+ [cytoplasm] + phosphate [cytoplasm] + 0.00231288 YNR013C [cytoplasm] → phosphate [extracellular] + H+ [extracellular]. phosphate transport, encoded by PHO91 [YNR013C].
- H+ [cytoplasm] + phosphate [cytoplasm] + 2.23679e-05 YER053C [cytoplasm] → H+ [mitochondrion] + phosphate [mitochondrion]. phosphate transport, encoded by PIC2 [YER053C].
- H+ [cytoplasm] + phosphate [cytoplasm] + 3.69737e-05 YJR077C [cytoplasm] → H+ [mitochondrion] + phosphate [mitochondrion]. phosphate transport, encoded by MIR1 [YJR077C].
- H+ [extracellular] + S-adenosyl-L-methionine [extracellular] + 5.27374e-05 YPL274W [cytoplasm] → H+ [cytoplasm] + S-adenosyl-L-methionine [cytoplasm]. S-adenosyl-L-methionine transport, encoded by SAM3 [YPL274W].
- H+ [extracellular] + S-methyl-L-methionine [extracellular] + 0.000502297 YLL061W [cytoplasm] → H+ [cytoplasm] + S-methyl-L-methionine [cytoplasm]. S-methylmethionine permease, encoded by MMP1 [YLL061W].
- H+ [extracellular] + sodium [cytoplasm] + 0.000105298 YDR456W [cytoplasm] → H+ [cytoplasm] + sodium [extracellular]. sodium proton antiporter, encoded by NHX1 [YDR456W].
- H+ [cytoplasm] + sodium [extracellular] + 0.000153202 YDR456W [cytoplasm] → H+ [extracellular] + sodium [cytoplasm]. sodium proton antiporter, encoded by NHX1 [YDR456W].
- H+ [extracellular] + sodium [cytoplasm] + 0.000524295 YLR138W [cytoplasm] → H+ [cytoplasm] + sodium [extracellular]. sodium proton antiporter, encoded by NHA1 [YLR138W].
- H+ [cytoplasm] + sodium [extracellular] + 2.12635e-05 YLR138W [cytoplasm] → H+ [extracellular] + sodium [cytoplasm]. sodium proton antiporter, encoded by NHA1 [YLR138W].
- sulphate [extracellular] + 0.000379448 YBR294W [cytoplasm] → sulphate [cytoplasm]. sulfate uniport, encoded by SUL1 [YBR294W].
- sulphate [cytoplasm] + 2.44844e-05 YPR003C [cytoplasm] → sulphate [endoplasmic reticulum]. Putative sulfate transporter YPR003C, encoded by YPR003C.
- sulphate [endoplasmic reticulum] + 0.000119829 YPR003C [cytoplasm] → sulphate [cytoplasm]. Putative sulfate transporter YPR003C, encoded by YPR003C.
- sulphate [extracellular] + 6.72006e-05 YLR092W [cytoplasm] → sulphate [cytoplasm]. sulfate uniport, encoded by SUL2 [YLR092W].
- sulphite [cytoplasm] + 1.89552e-05 YPL092W [cytoplasm] → sulphite [extracellular]. sulfite transport, encoded by SSU1 [YPL092W].
- taurine [cytoplasm] ⇌ taurine [extracellular]. taurine transport, no gene assigned.
- TDP [cytoplasm] + 6.02871e-05 YGR096W [cytoplasm] → TDP [mitochondrion]. thiamine diphosphate transport, encoded by TPC1 [YGR096W].
- UDP-D-galactose [cytoplasm] + 2.69572e-06 YPL244C [cytoplasm] → UDP-D-galactose [Golgi]. UDPgalactose transport, encoded by HUT1 [YPL244C].
- H+ [extracellular] + uracil [extracellular] + 1.52267e-05 YBR021W [cytoplasm] → H+ [cytoplasm] + uracil [cytoplasm]. uracil transport, encoded by FUR4 [YBR021W].
- H+ [extracellular] + uridine [extracellular] + 2.18985e-06 YBL042C [cytoplasm] → H+ [cytoplasm] + uridine [cytoplasm]. uridine transport, encoded by FUI1 [YBL042C].
- 2 H+ [cytoplasm] + UTP [cytoplasm] + UMP [mitochondrion] + 3.56617e-05 YBR192W [cytoplasm] → 2 H+ [mitochondrion] + UMP [cytoplasm] + UTP [mitochondrion]. UTP/UMP antiport, encoded by RIM2 [YBR192W].
- UMP [cytoplasm] ⇌ UMP [nucleus]. UMP transport, no gene assigned.
- ATP [nucleus] + UMP [nucleus] + 0.000897342 YKL024C [cytoplasm] → ADP [nucleus] + UDP [nucleus]. UMP kinase, encoded by URA6 [YKL024C].
- UMP [extracellular] ⇌ UMP [cytoplasm]. UMP transport, no gene assigned.
- H2O [extracellular] → H2O [cytoplasm]. water diffusion, encoded by AQY2 [YLL052C].
- H2O [cytoplasm] → H2O [extracellular]. water diffusion, encoded by AQY2 [YLL052C].
- H2O [extracellular] → H2O [cytoplasm]. water diffusion, encoded by AQY1 [YPR192W].
- H2O [cytoplasm] → H2O [extracellular]. water diffusion, encoded by AQY1 [YPR192W].
- 2-methylbutanol [cytoplasm] ⇌ 2-methylbutanol [extracellular]. 2-methyl-1-butanol transport, no gene assigned.
- 2-methylbutanol [cytoplasm] ⇌ 2-methylbutanol [mitochondrion]. 2-methyl-1-butanol transport, no gene assigned.
- 2-methylbutanal [cytoplasm] ⇌ 2-methylbutanal [extracellular]. 2-methylbutanal transport, no gene assigned.
- 2-methylbutanal [cytoplasm] ⇌ 2-methylbutanal [mitochondrion]. 2-methylbutanal transport, no gene assigned.
- H+ [mitochondrion] + NADH [mitochondrion] + 2-methylbutanal [mitochondrion] + 5.87668e-05 YGL256W [cytoplasm] → NAD [mitochondrion] + 2-methylbutanol [mitochondrion]. aldehyde dehydrogenase (2-methylbutanol, NAD), encoded by ADH4 [YGL256W].
- H+ [mitochondrion] + NADH [mitochondrion] + 2-methylbutanal [mitochondrion] + 4.82092e-05 YMR083W [cytoplasm] → NAD [mitochondrion] + 2-methylbutanol [mitochondrion]. aldehyde dehydrogenase (2-methylbutanol, NAD), encoded by ADH3 [YMR083W].
- isobutyraldehyde [cytoplasm] ⇌ isobutyraldehyde [extracellular]. 2-methylpropanal transport, no gene assigned.
- isobutyraldehyde [cytoplasm] ⇌ isobutyraldehyde [mitochondrion]. 2-methylpropanal transport, no gene assigned.
- H+ [mitochondrion] + NADH [mitochondrion] + isobutyraldehyde [mitochondrion] + 7.71083e-05 YGL256W [cytoplasm] → NAD [mitochondrion] + isobutanol [mitochondrion]. aldehyde dehydrogenase (isobutyl alcohol, NAD), encoded by ADH4 [YGL256W].
- isobutanol [cytoplasm] ⇌ isobutanol [mitochondrion]. isobutyl alcohol transport, no gene assigned.
- H+ [mitochondrion] + NADH [mitochondrion] + isobutyraldehyde [mitochondrion] + 4.67169e-06 YMR083W [cytoplasm] → NAD [mitochondrion] + isobutanol [mitochondrion]. aldehyde dehydrogenase (isobutyl alcohol, NAD), encoded by ADH3 [YMR083W].
- 2-oxobutanoate [cytoplasm] ⇌ 2-oxobutanoate [mitochondrion]. 2-oxobutanoate transporter, no gene assigned.
- 2-phenylethanol [extracellular] ⇌ 2-phenylethanol [cytoplasm]. 2-phenylethanol transport, no gene assigned.
- 2-phenylethanol [mitochondrion] ⇌ 2-phenylethanol [cytoplasm]. 2-phenylethanol transport, no gene assigned.
- (2S)-2-isopropyl-3-oxosuccinate [cytoplasm] ⇌ (2S)-2-isopropyl-3-oxosuccinate [mitochondrion]. 3-carboxy-4-methyl-2-oxopentanoate transport, no gene assigned.
- H+ [mitochondrion] + (2S)-2-isopropyl-3-oxosuccinate [mitochondrion] + 0.00030215 YHR208W [cytoplasm] → CO2 [mitochondrion] + 4-methyl-2-oxopentanoate [mitochondrion]. 2-oxo-4-methyl-3-carboxypentanoate decarboxylation, encoded by BAT1 [YHR208W].
- (S)-3-methyl-2-oxopentanoate [extracellular] ⇌ (S)-3-methyl-2-oxopentanoate [cytoplasm]. 3-methyl-oxopentanoate trasport, no gene assigned.
- 3-methylbutanal [cytoplasm] ⇌ 3-methylbutanal [extracellular]. 3-methylbutanal transport, no gene assigned.
- 3-methylbutanal [cytoplasm] ⇌ 3-methylbutanal [mitochondrion]. 3-methylbutanal transport, no gene assigned.
- H+ [mitochondrion] + NADH [mitochondrion] + 3-methylbutanal [mitochondrion] + 1.22341e-05 YGL256W [cytoplasm] → NAD [mitochondrion] + isoamylol [mitochondrion]. aldehyde dehydrogenase (isoamyl alcohol, NAD), encoded by ADH4 [YGL256W].
- isoamylol [cytoplasm] ⇌ isoamylol [mitochondrion]. isoamyl alcohol transport, no gene assigned.
- H+ [mitochondrion] + NADH [mitochondrion] + 3-methylbutanal [mitochondrion] + 1.9522e-05 YMR083W [cytoplasm] → NAD [mitochondrion] + isoamylol [mitochondrion]. aldehyde dehydrogenase (isoamyl alcohol, NAD), encoded by ADH3 [YMR083W].
- 4-aminobenzoate [cytoplasm] ⇌ 4-aminobenzoate [extracellular]. 4-aminobenzoate transport, no gene assigned.
- 4-aminobenzoate [cytoplasm] ⇌ 4-aminobenzoate [mitochondrion]. 4-aminobenzoate transport, no gene assigned.
- 2-amino-6-(hydroxymethyl)-7,8-dihydropteridin-4-ol [mitochondrion] + 4-aminobenzoate [mitochondrion] + 0.00106342 YNL256W [cytoplasm] → H2O [mitochondrion] + 7,8-dihydropteroate [mitochondrion]. dihydropteroate synthase, encoded by FOL1 [YNL256W].
- 7,8-dihydropteroate [cytoplasm] ⇌ 7,8-dihydropteroate [mitochondrion]. dihydropteroate transport, no gene assigned.
- (2-amino-4-hydroxy-7,8-dihydropteridin-6-yl)methyl trihydrogen diphosphate [mitochondrion] + 4-aminobenzoate [mitochondrion] + 0.00114635 YNL256W [cytoplasm] → diphosphate [mitochondrion] + 7,8-dihydropteroate [mitochondrion]. dihydropteroate synthase, encoded by FOL1 [YNL256W].
- 4-hydroxybenzoate [cytoplasm] ⇌ 4-hydroxybenzoate [mitochondrion]. 4-hydroxybenzoate transport, no gene assigned.
- 7,8-diaminononanoate [extracellular] ⇌ 7,8-diaminononanoate [cytoplasm]. 7,8-diaminononanoate transport, no gene assigned.
- acetaldehyde [mitochondrion] ⇌ acetaldehyde [cytoplasm]. acetaldehyde transport, no gene assigned.
- acetaldehyde [extracellular] ⇌ acetaldehyde [cytoplasm]. acetaldehyde transport, no gene assigned.
- ADP [cytoplasm] ⇌ ADP [nucleus]. ADP transport, no gene assigned.
- ADP [cytoplasm] ⇌ ADP [endoplasmic reticulum]. ADP transport, no gene assigned.
- AMP [nucleus] ⇌ AMP [cytoplasm]. AMP transport, no gene assigned.
- ATP [cytoplasm] ⇌ ATP [nucleus]. ATP diffusion, no gene assigned.
- ATP [cytoplasm] ⇌ ATP [endoplasmic reticulum]. ATP transport, no gene assigned.
- bicarbonate [cytoplasm] ⇌ bicarbonate [nucleus]. bicarbonate transport, no gene assigned.
- CDP [cytoplasm] ⇌ CDP [nucleus]. CDP transport, no gene assigned.
- H+ [nucleus] + TRX1 [nucleus] + CDP [nucleus] + 9.03143e-07 YER070W [cytoplasm] → H2O [nucleus] + TRX1 disulphide [nucleus] + dCDP [nucleus]. ribonucleotide reductase, encoded by RNR1 [YER070W].
- dCDP [cytoplasm] ⇌ dCDP [nucleus]. dCDP transport, no gene assigned.
- H+ [nucleus] + TRX1 [nucleus] + CDP [nucleus] + 3.58184e-05 YGR180C [cytoplasm] → H2O [nucleus] + TRX1 disulphide [nucleus] + dCDP [nucleus]. ribonucleotide reductase, encoded by RNR4 [YGR180C].
- H+ [nucleus] + TRX1 [nucleus] + CDP [nucleus] + 1.40406e-05 YIL066C [cytoplasm] → H2O [nucleus] + TRX1 disulphide [nucleus] + dCDP [nucleus]. ribonucleotide reductase, encoded by RNR3 [YIL066C].
- H+ [nucleus] + TRX1 [nucleus] + CDP [nucleus] + 2.99399e-05 YJL026W [cytoplasm] → H2O [nucleus] + TRX1 disulphide [nucleus] + dCDP [nucleus]. ribonucleotide reductase, encoded by RNR2 [YJL026W].
- CO2 [cytoplasm] ⇌ CO2 [endoplasmic reticulum]. CO2 transport, no gene assigned.
- CO2 [nucleus] ⇌ CO2 [cytoplasm]. CO2 transport, no gene assigned.
- CO2 [cytoplasm] ⇌ CO2 [peroxisome]. CO2 transport, no gene assigned.
- CO2 [cytoplasm] ⇌ CO2 [mitochondrion]. CO2 transport, no gene assigned.
- CO2 [cytoplasm] ⇌ CO2 [extracellular]. CO2 transport, no gene assigned.
- CoA [cytoplasm] ⇌ CoA [endoplasmic reticulum]. coenzyme A transport, no gene assigned.
- CoA [cytoplasm] ⇌ CoA [nucleus]. coenzyme A transport, no gene assigned.
- CoA [peroxisome] ⇌ CoA [cytoplasm]. coenzyme A transport, no gene assigned.
- D-erythrose 4-phosphate [cytoplasm] ⇌ D-erythrose 4-phosphate [mitochondrion]. D-erythrose 4-phosphate transport, no gene assigned.
- alpha-D-glucosamine 6-phosphate [extracellular] ⇌ alpha-D-glucosamine 6-phosphate [cytoplasm]. D-glucosamine 6-phosphate uniport, no gene assigned.
- deamido-NAD(+) [cytoplasm] ⇌ deamido-NAD(+) [nucleus]. deamino-NAD+ diffusion, no gene assigned.
- 2'-deoxyadenosine [extracellular] → 2'-deoxyadenosine [cytoplasm]. deoxyadenosine transport, no gene assigned.
- deoxycytidine [extracellular] → deoxycytidine [cytoplasm]. deoxycytidine transport, no gene assigned.
- 2'-deoxyguanosine [extracellular] → 2'-deoxyguanosine [cytoplasm]. deoxyguanosine transport, no gene assigned.
- 2'-deoxyinosine [extracellular] → 2'-deoxyinosine [cytoplasm]. deoxyinosine transport, no gene assigned.
- 2'-deoxyuridine [extracellular] + 8.80975e-05 YBL042C [cytoplasm] → 2'-deoxyuridine [cytoplasm]. deoxyuridine transport, encoded by FUI1 [YBL042C].
- 7,8-dihydroneopterin [cytoplasm] ⇌ 7,8-dihydroneopterin [mitochondrion]. dhnpt transport, no gene assigned.
- 7,8-dihydroneopterin [mitochondrion] + 0.0011832 YNL256W [cytoplasm] → 2-amino-6-(hydroxymethyl)-7,8-dihydropteridin-4-ol [mitochondrion] + glycolaldehyde [mitochondrion]. dihydroneopterin aldolase, encoded by FOL1 [YNL256W].
- 2-amino-6-(hydroxymethyl)-7,8-dihydropteridin-4-ol [mitochondrion] + ATP [mitochondrion] + 0.000649127 YNL256W [cytoplasm] → H+ [mitochondrion] + (2-amino-4-hydroxy-7,8-dihydropteridin-6-yl)methyl trihydrogen diphosphate [mitochondrion] + AMP [mitochondrion]. 2-amino-4-hydroxy-6-hydroxymethyldihydropteridine diphosphokinase, encoded by FOL1 [YNL256W].
- glycolaldehyde [cytoplasm] ⇌ glycolaldehyde [mitochondrion]. glycoaldehyde transport, no gene assigned.
- dihydrofolic acid [cytoplasm] ⇌ dihydrofolic acid [mitochondrion]. dihydrofolate transport, no gene assigned.
- H+ [mitochondrion] + NADPH [mitochondrion] + dihydrofolic acid [mitochondrion] + 9.96255e-06 YOR236W [cytoplasm] → THF [mitochondrion] + NADP(+) [mitochondrion]. dihydrofolate reductase, encoded by DFR1 [YOR236W].
- diphosphate [cytoplasm] ⇌ diphosphate [peroxisome]. diphosphate transport, no gene assigned.
- dTTP [extracellular] ⇌ dTTP [cytoplasm]. dTTP uniport, no gene assigned.
- dUDP [cytoplasm] ⇌ dUDP [nucleus]. dUDP diffusion, no gene assigned.
- dUMP [cytoplasm] ⇌ dUMP [nucleus]. dUMP transport, no gene assigned.
- ATP [nucleus] + dUMP [nucleus] + 0.000391996 YKL024C [cytoplasm] → ADP [nucleus] + dUDP [nucleus]. uridylate kinase (dUMP), encoded by URA6 [YKL024C].
- ethanol [cytoplasm] ⇌ ethanol [extracellular]. ethanol transport, no gene assigned.
- farnesyl diphosphate [cytoplasm] ⇌ farnesyl diphosphate [mitochondrion]. farnesyl diphosphate transport, no gene assigned.
- GDP [Golgi] ⇌ GDP [cytoplasm]. GDP transport, no gene assigned.
- GDP [cytoplasm] ⇌ GDP [nucleus]. GDP transport, no gene assigned.
- glycerol 3-phosphate [cytoplasm] ⇌ glycerol 3-phosphate [mitochondrion]. glycerol-3-phosphate shuttle, no gene assigned.
- H+ [mitochondrion] + FAD [mitochondrion] + glycerol 3-phosphate [mitochondrion] + 1.96292e-05 YIL155C [cytoplasm] → FADH2 [mitochondrion] + dihydroxyacetone phosphate [mitochondrion]. glycerol-3-phosphate dehydrogenase (fad), encoded by GUT2 [YIL155C].
- H+ [mitochondrion] + NADH [mitochondrion] + dihydroxyacetone phosphate [mitochondrion] + 1.07458e-05 YOL059W [cytoplasm] → NAD [mitochondrion] + glycerol 3-phosphate [mitochondrion]. glycerol-3-phosphate dehydrogenase (NAD), encoded by GPD2 [YOL059W].
- dihydroxyacetone phosphate [mitochondrion] ⇌ dihydroxyacetone phosphate [cytoplasm]. dihydroxyacetone phosphate transport, no gene assigned.
- dihydroxyacetone phosphate [cytoplasm] ⇌ dihydroxyacetone phosphate [endoplasmic reticulum membrane]. dihydroxyacetone phosphate transport, cytoplasm-ER membrane, no gene assigned.
- dihydroxyacetone phosphate [cytoplasm] ⇌ dihydroxyacetone phosphate [lipid particle]. dihydroxyacetone phosphate transport, cytoplasm-lipid particle, no gene assigned.
- glycolaldehyde [extracellular] ⇌ glycolaldehyde [cytoplasm]. glycoaldehyde transport, no gene assigned.
- guanosine [extracellular] → guanosine [cytoplasm]. guanosine transport, no gene assigned.
- guanosine [cytoplasm] → guanosine [mitochondrion]. guanosine transport, no gene assigned.
- phosphate [mitochondrion] + guanosine [mitochondrion] + 9.36128e-05 YLR209C [cytoplasm] → alpha-D-ribose 1-phosphate(2-) [mitochondrion] + guanine [mitochondrion]. guanosine phosphorylase, encoded by PNP1 [YLR209C].
- alpha-D-ribose 1-phosphate(2-) [mitochondrion] + guanine [mitochondrion] + 4.59563e-05 YLR209C [cytoplasm] → phosphate [mitochondrion] + guanosine [mitochondrion]. guanosine phosphorylase, encoded by PNP1 [YLR209C].
- guanine [cytoplasm] ⇌ guanine [mitochondrion]. guanine transport, no gene assigned.
- H+ [extracellular] → H+ [cytoplasm]. H+ diffusion, no gene assigned.
- H+ [cytoplasm] ⇌ H+ [endoplasmic reticulum]. H+ diffusion, no gene assigned.
- H+ [cytoplasm] ⇌ H+ [Golgi]. H+ diffusion, no gene assigned.
- H+ [cytoplasm] ⇌ H+ [lipid particle]. H+ diffusion, no gene assigned.
- H+ [cytoplasm] ⇌ H+ [nucleus]. H+ diffusion, no gene assigned.
- H+ [cytoplasm] ⇌ H+ [peroxisome]. H+ diffusion, no gene assigned.
- H+ [cytoplasm] ⇌ H+ [vacuole]. H+ diffusion, no gene assigned.
- hydrogen peroxide [cytoplasm] ⇌ hydrogen peroxide [nucleus]. hydrogen peroxide transport, no gene assigned.
- hypoxanthine [extracellular] ⇌ hypoxanthine [cytoplasm]. hypoxanthine transport, no gene assigned.
- indol-3-ylacetaldehyde [cytoplasm] ⇌ indol-3-ylacetaldehyde [mitochondrion]. indole-3-acetaldehyde transport, no gene assigned.
- H2O [mitochondrion] + NAD [mitochondrion] + indol-3-ylacetaldehyde [mitochondrion] + 0.000250075 YOR374W [cytoplasm] → 2 H+ [mitochondrion] + NADH [mitochondrion] + indole-3-acetate [mitochondrion]. aldehyde dehydrogenase (indole-3-acetaldehyde, NAD), encoded by ALD4 [YOR374W].
- H+ [mitochondrion] + NADH [mitochondrion] + indol-3-ylacetaldehyde [mitochondrion] + 1.54172e-05 YGL256W [cytoplasm] → NAD [mitochondrion] + tryptophol [mitochondrion]. aldehyde dehydrogenase (tryptophol, NAD), encoded by ADH4 [YGL256W].
- tryptophol [cytoplasm] ⇌ tryptophol [mitochondrion]. tryptophol transport, no gene assigned.
- H+ [mitochondrion] + NADH [mitochondrion] + indol-3-ylacetaldehyde [mitochondrion] + 4.24963e-06 YMR083W [cytoplasm] → NAD [mitochondrion] + tryptophol [mitochondrion]. aldehyde dehydrogenase (tryptophol, NAD), encoded by ADH3 [YMR083W].
- indol-3-ylacetaldehyde [cytoplasm] ⇌ indol-3-ylacetaldehyde [extracellular]. indole-3-acetaldehyde transport, no gene assigned.
- inosine [extracellular] → inosine [cytoplasm]. inosine transport, no gene assigned.
- isoamylol [cytoplasm] ⇌ isoamylol [extracellular]. isoamyl alcohol transport, no gene assigned.
- isobutanol [cytoplasm] ⇌ isobutanol [extracellular]. isobutyl alcohol transport, no gene assigned.
- L-arabinitol [extracellular] ⇌ L-arabinitol [cytoplasm]. L-arabinitol transport, no gene assigned.
- erythro-4-hydroxy-L-glutamic acid [cytoplasm] ⇌ erythro-4-hydroxy-L-glutamic acid [mitochondrion]. L-erythro-4-hydroxyglutamate transport, no gene assigned.
- H+ [mitochondrion] + NADH [mitochondrion] + erythro-4-hydroxy-L-glutamic acid [mitochondrion] + 0.000297031 YHR037W [cytoplasm] → 2 H2O [mitochondrion] + NAD [mitochondrion] + 1-pyrroline-3-hydroxy-5-carboxylic acid [mitochondrion]. L-1-pyrroline-3-hydroxy-5-carboxylate dehydrogenase, encoded by PUT2 [YHR037W].
- 2 H2O [mitochondrion] + NAD [mitochondrion] + 1-pyrroline-3-hydroxy-5-carboxylic acid [mitochondrion] + 0.000144986 YHR037W [cytoplasm] → H+ [mitochondrion] + NADH [mitochondrion] + erythro-4-hydroxy-L-glutamic acid [mitochondrion]. L-1-pyrroline-3-hydroxy-5-carboxylate dehydrogenase, encoded by PUT2 [YHR037W].
- 2 H+ [mitochondrion] + NADH [mitochondrion] + erythro-4-hydroxy-L-glutamic acid [mitochondrion] + 0.000267366 YHR037W [cytoplasm] → H2O [mitochondrion] + NAD [mitochondrion] + L-4-hydroxyglutamic semialdehyde [mitochondrion]. L-4-hydroxyglutamate semialdehyde dehydrogenase, encoded by PUT2 [YHR037W].
- H2O [mitochondrion] + NAD [mitochondrion] + L-4-hydroxyglutamic semialdehyde [mitochondrion] + 0.000177588 YHR037W [cytoplasm] → 2 H+ [mitochondrion] + NADH [mitochondrion] + erythro-4-hydroxy-L-glutamic acid [mitochondrion]. L-4-hydroxyglutamate semialdehyde dehydrogenase, encoded by PUT2 [YHR037W].
- erythro-4-hydroxy-L-glutamic acid [cytoplasm] ⇌ erythro-4-hydroxy-L-glutamic acid [peroxisome]. L-erythro-4-hydroxyglutamate transport, no gene assigned.
- L-homoserine [extracellular] ⇌ L-homoserine [cytoplasm]. L-homoserine transport, no gene assigned.
- NADPH [cytoplasm] ⇌ NADPH [endoplasmic reticulum]. NADPH transport, no gene assigned.
- ammonium [cytoplasm] ⇌ ammonium [mitochondrion]. NH3 transport, no gene assigned.
- NMN [extracellular] → NMN [cytoplasm]. NMN transport, no gene assigned.
- NMN [cytoplasm] ⇌ NMN [nucleus]. NMN transport, no gene assigned.
- ATP [nucleus] + H+ [nucleus] + NMN [nucleus] + 7.87184e-06 YGR010W [cytoplasm] → diphosphate [nucleus] + NAD [nucleus]. nicotinamide-nucleotide adenylyltransferase, encoded by NMA2 [YGR010W].
- ATP [nucleus] + H+ [nucleus] + NMN [nucleus] + 2.79251e-05 YLR328W [cytoplasm] → diphosphate [nucleus] + NAD [nucleus]. nicotinamide-nucleotide adenylyltransferase, encoded by NMA1 [YLR328W].
- oxygen [cytoplasm] ⇌ oxygen [endoplasmic reticulum]. O2 transport, no gene assigned.
- oxygen [cytoplasm] ⇌ oxygen [mitochondrion]. O2 transport, no gene assigned.
- oxygen [extracellular] ⇌ oxygen [cytoplasm]. O2 transport, no gene assigned.
- oxygen [cytoplasm] ⇌ oxygen [peroxisome]. O2 transport, no gene assigned.
- oxaloacetate [cytoplasm] ⇌ oxaloacetate [extracellular]. oxaloacetate transport, no gene assigned.
- glutathione disulfide [extracellular] + 4.07286e-06 YJL212C [cytoplasm] → glutathione disulfide [cytoplasm]. oxidized glutathione uniport, encoded by OPT1 [YJL212C].
- TRX1 disulphide [cytoplasm] ⇌ TRX1 disulphide [peroxisome]. oxidized thioredoxin transport, no gene assigned.
- palmitoyl-CoA [cytoplasm] ⇌ palmitoyl-CoA [endoplasmic reticulum]. palmitoyl-CoA transport, no gene assigned.
- 6-(alpha-D-glucosaminyl)-1-phosphatidyl-1D-myo-inositol [endoplasmic reticulum] + palmitoyl-CoA [endoplasmic reticulum] + 7.23076e-05 YJL091C [cytoplasm] → 6-(alpha-D-glucosaminyl)-O-acyl-1-phosphatidyl-1D-myo-inositol [endoplasmic reticulum] + CoA [endoplasmic reticulum]. acylation of GPI inositol at 2 position, GPI-anchor assembly, step 3, encoded by GWT1 [YJL091C].
- phenylacetaldehyde [cytoplasm] ⇌ phenylacetaldehyde [extracellular]. phenylacetaldehyde transport, no gene assigned.
- phenylacetaldehyde [cytoplasm] ⇌ phenylacetaldehyde [mitochondrion]. phenylacetaldehyde transport, no gene assigned.
- H+ [mitochondrion] + NADH [mitochondrion] + phenylacetaldehyde [mitochondrion] + 3.67886e-06 YGL256W [cytoplasm] → NAD [mitochondrion] + 2-phenylethanol [mitochondrion]. aldehyde dehydrogenase (2-phenylethanol, NAD), encoded by ADH4 [YGL256W].
- H+ [mitochondrion] + NADH [mitochondrion] + phenylacetaldehyde [mitochondrion] + 3.56919e-06 YMR083W [cytoplasm] → NAD [mitochondrion] + 2-phenylethanol [mitochondrion]. aldehyde dehydrogenase (2-phenylethanol, NAD), encoded by ADH3 [YMR083W].
- phosphate [cytoplasm] + 0.000684562 YNR013C [cytoplasm] → phosphate [vacuole]. phosphate transport, encoded by PHO91 [YNR013C].
- phosphate [vacuole] + 0.0005437 YNR013C [cytoplasm] → phosphate [cytoplasm]. phosphate transport, encoded by PHO91 [YNR013C].
- protoporphyrinogen [cytoplasm] ⇌ protoporphyrinogen [mitochondrion]. protoporphyrinogen IX transport, no gene assigned.
- 3 oxygen [mitochondrion] + 2 protoporphyrinogen [mitochondrion] + 3.25207e-05 YER014W [cytoplasm] → 6 H2O [mitochondrion] + 2 protoporphyrin [mitochondrion]. protoporphyrinogen oxidase, encoded by HEM14 [YER014W].
- PRPP [cytoplasm] ⇌ PRPP [mitochondrion]. PRPP transport, no gene assigned.
- 2 H+ [mitochondrion] + PRPP [mitochondrion] + quinolinate [mitochondrion] + 0.00669445 YFR047C [cytoplasm] → CO2 [mitochondrion] + diphosphate [mitochondrion] + nicotinic acid D-ribonucleotide [mitochondrion]. nicotinate-nucleotide diphosphorylase (carboxylating), encoded by BNA6 [YFR047C].
- diphosphate [cytoplasm] ⇌ diphosphate [mitochondrion]. pyrophosphate transport, no gene assigned.
- quinolinate [cytoplasm] ⇌ quinolinate [mitochondrion]. quinolinate transport, no gene assigned.
- TRX1 [cytoplasm] ⇌ TRX1 [peroxisome]. reduced thioredoxin transport, no gene assigned.
- H+ [peroxisome] + hydrogen peroxide [peroxisome] + TRX1 [peroxisome] + 0.00025391 YGR209C [cytoplasm] + 0.00025391 YLR109W [cytoplasm] → 2 H2O [peroxisome] + TRX1 disulphide [peroxisome]. hydrogen peroxide reductase (thioredoxin), encoded by TRX2 [YGR209C] and AHP1 [YLR109W].
- H+ [peroxisome] + hydrogen peroxide [peroxisome] + TRX1 [peroxisome] + 0.000116487 YLR043C [cytoplasm] + 0.000116487 YLR109W [cytoplasm] → 2 H2O [peroxisome] + TRX1 disulphide [peroxisome]. hydrogen peroxide reductase (thioredoxin), encoded by TRX1 [YLR043C] and AHP1 [YLR109W].
- D-ribose [extracellular] + 0.000213779 YDR342C [cytoplasm] → D-ribose [cytoplasm]. ribose transporter, encoded by HXT7 [YDR342C].
- D-ribose [extracellular] + 4.08342e-05 YHR092C [cytoplasm] → D-ribose [cytoplasm]. ribose transporter, encoded by HXT4 [YHR092C].
- S-adenosyl-L-homocysteine [cytoplasm] ⇌ S-adenosyl-L-homocysteine [mitochondrion]. S-adenosyl-L-homocysteine transport, no gene assigned.
- squalene [cytoplasm] ⇌ squalene [endoplasmic reticulum]. squalene transport, no gene assigned.
- H+ [endoplasmic reticulum] + oxygen [endoplasmic reticulum] + NADH [endoplasmic reticulum] + squalene [endoplasmic reticulum] + 2.73602e-05 YGR175C [cytoplasm] → H2O [endoplasmic reticulum] + (S)-2,3-epoxysqualene [endoplasmic reticulum] + NAD [endoplasmic reticulum]. squalene epoxidase (NAD), encoded by ERG1 [YGR175C].
- (S)-2,3-epoxysqualene [endoplasmic reticulum] ⇌ (S)-2,3-epoxysqualene [cytoplasm]. squalene-2,3-epoxide transport, no gene assigned.
- H+ [endoplasmic reticulum] + NADPH [endoplasmic reticulum] + oxygen [endoplasmic reticulum] + squalene [endoplasmic reticulum] + 1.39172e-06 YGR175C [cytoplasm] → NADP(+) [endoplasmic reticulum] + H2O [endoplasmic reticulum] + (S)-2,3-epoxysqualene [endoplasmic reticulum]. squalene epoxidase (NADP), encoded by ERG1 [YGR175C].
- succinate [extracellular] ⇌ succinate [cytoplasm]. succinate transport, no gene assigned.
- phosphate [mitochondrion] + succinate [cytoplasm] + 1.09239e-06 YLR348C [cytoplasm] → phosphate [cytoplasm] + succinate [mitochondrion]. succinate transport, encoded by DIC1 [YLR348C].
- thymidine [extracellular] ⇌ thymidine [cytoplasm]. thymidine transport, no gene assigned.
- tryptophol [cytoplasm] ⇌ tryptophol [extracellular]. tryptophol transport, no gene assigned.
- H2O [cytoplasm] → H2O [endoplasmic reticulum]. water diffusion, encoded by AQY2 [YLL052C].
- H2O [endoplasmic reticulum] → H2O [cytoplasm]. water diffusion, encoded by AQY2 [YLL052C].
- H2O [cytoplasm] → H2O [endoplasmic reticulum]. water diffusion, encoded by AQY1 [YPR192W].
- H2O [endoplasmic reticulum] → H2O [cytoplasm]. water diffusion, encoded by AQY1 [YPR192W].

Subsystem: Transport